One subsystem of iRL766_M (Fxe/biomodels), a genome-scale metabolic model of an organism or community that the file does not name: 4 reactions and 2 genes.
The model file names no subsystems; reactions are grouped by the subsystem or pathway that their identifiers have in BiGG, VMH, KEGG or MetaCyc, so a group may be only a fragment of its pathway.

1. GTP diphosphohydrolase (diphosphate-forming);
   GTP → diphosphate + GMP  (cytoplasm)
   Genes: AFR425C

2. Inosine 5'-triphosphate pyrophosphohydrolase
   ITP → diphosphate + IMP  (cytoplasm)
   Genes: AFR425C

3. 2'-Deoxyguanosine 5'-triphosphate diphosphohydrolase
   dGTP → diphosphate + dGMP  (cytoplasm)
   Genes: AFR425C

4. 1-(5'-Phosphoribosyl)-5-amino-4-imidazolecarboxamide:pyrophosphate phosphoribosyltransferase
   diphosphate + 1-(5-phospho-D-ribosyl)-5-amino-4-imidazolecarboxylate ⇌ 5-Amino-4-imidazolecarboxyamide + 5-phospho-alpha-D-ribose 1-diphosphate  (cytoplasm)
   Genes: AER325W

Subsystem: Purine metabolism